One subsystem of EMBL GEMs Bacillus timonensis MM10403188, a genome-scale metabolic model of Bacillus timonensis MM10403188: 3 reactions and 2 genes.
The model file names no subsystems; reactions are grouped by the subsystem or pathway that their identifiers have in BiGG, VMH, KEGG or MetaCyc, so a group may be only a fragment of its pathway.

1. Dehydrogluconokinase, EC 2.7.1.13
   ATP + 2 H+ + 2-Dehydro-D-gluconate → ADP + 6-Phospho-2-dehydro-D-gluconate  (cytosol)
   Genes: WP_010677925.1

2. Phosphogluconate 2 dehydrogenase, EC 1.1.1.43
   NADPH + 6-Phospho-2-dehydro-D-gluconate ⇌ 6-Phospho-D-gluconate + 2 H+ + NADP+  (cytosol)
   Genes: WP_010676423.1

3. GADktpp, EC 1.1.99.3
   FAD [cytosol] + D-Gluconate [periplasm] ⇌ FADH2 [cytosol] + 2-Dehydro-D-gluconate [periplasm]

Genes: WP_010677925.1, WP_010676423.1

Subsystem: Glycolysis